One subsystem of AGORA 1.03 Eubacterium brachy ATCC 33089, a genome-scale metabolic model of Eubacterium brachy ATCC 33089: 11 reactions and 9 genes.

1. Phosphopentomutase, EC 5.4.2, 5.4.2.2, 5.4.2.7
   alpha-D-Ribose 1-phosphate <=> alpha-D-Ribose 5-phosphate  (cytosol)
   Genes: g.209880.CDS.614

2. Phosphoribosylpyrophosphate Synthetase, EC 2.7.6.1
   ATP + alpha-D-Ribose 5-phosphate <=> AMP + proton + 5-Phospho-alpha-D-ribose 1-diphosphate  (cytosol)
   Genes: g.209880.CDS.463

3. Ribose-5-Phosphate Isomerase, EC 5.3.1.6
   alpha-D-Ribose 5-phosphate <=> D-ribulose 5-phosphate(2-)  (cytosol)
   Genes: g.209880.CDS.852

4. Ribulose 5-Phosphate 3-Epimerase, EC 5.1.3.1
   D-ribulose 5-phosphate(2-) <=> D-xylulose 5-phosphate(2-)  (cytosol)
   Genes: g.209880.CDS.284

5. Transketolase, EC 2.2.1.1
   alpha-D-Ribose 5-phosphate + D-xylulose 5-phosphate(2-) <=> Glyceraldehyde 3-phosphate + Sedoheptulose 7-phosphate  (cytosol)
   Genes: g.209880.CDS.575 or g.209880.CDS.719

6. Transaldolase, EC 2.2.1.2
   Glyceraldehyde 3-phosphate + Sedoheptulose 7-phosphate <=> D-Erythrose 4-phosphate + D-Fructose 6-phosphate  (cytosol)

7. Sedoheptulose 1,7-bisphosphate D-glyceraldehyde-3-phosphate-lyase, EC 4.1.2, 4.1.2.13
   Sedoheptulose 1,7-bisphosphate <=> Dihydroxyacetone phosphate + D-Erythrose 4-phosphate  (cytosol)
   Genes: g.209880.CDS.1338

8. Transketolase, EC 2.2.1.1
   D-Erythrose 4-phosphate + D-xylulose 5-phosphate(2-) <=> D-Fructose 6-phosphate + Glyceraldehyde 3-phosphate  (cytosol)
   Genes: g.209880.CDS.575 or g.209880.CDS.719

9. ATPSedoheptulose 7-phosphate 1-phosphotransferase, EC 2.7.1, 2.7.1.11
   ATP + Sedoheptulose 7-phosphate => ADP + proton + Sedoheptulose 1,7-bisphosphate  (cytosol)
   Genes: g.209880.CDS.1003

10. D-Ribulokinase
   ATP + D-ribulose => ADP + proton + D-ribulose 5-phosphate(2-)  (cytosol)
   Genes: g.209880.CDS.941

11. 2-Deoxy-D-Ribose 1-Phosphate 1, 5-Phosphomutase Ec:5.4.2.7
   2-Deoxy-D-ribose 1-phosphate <=> 2-deoxy-D-ribose 5-phosphate(2-)  (cytosol)
   Genes: g.209880.CDS.614

Genes: g.209880.CDS.1338, g.209880.CDS.1003, g.209880.CDS.614, g.209880.CDS.463, g.209880.CDS.941, g.209880.CDS.284, g.209880.CDS.852, g.209880.CDS.575, g.209880.CDS.719

Subsystem: Pentose phosphate pathway